CoA synthesis in Enterococcus faecalis B56765
Subsystem of AGORA2 Enterococcus faecalis B56765, a genome-scale metabolic model of Enterococcus faecalis B56765, version 2.01. It holds 11 reactions and 11 genes.

1. acyl-carrier protein synthase (ACPS1), EC 2.7.8.7
   apoprotein + Coenzyme A -> acyl carrier protein + proton + adenosine 3,5-bismonophosphate(4-)  (cytosol)
   Genes: Q97_RS15655
   MetaNetX MNXR81542

2. 3-methyl-2-oxobutanoate hydroxymethyltransferase (MOHMT), EC 2.1.2.11
   3-methyl-2-oxobutanoate + Water + 5,10-Methylenetetrahydrofolate -> 2-Dehydropantoate + 5,6,7,8-Tetrahydrofolate  (cytosol)
   Genes: 1151188.3.935.peg
   MetaNetX MNXR3626

3. 2-dehydropantoate 2-reductase (DPR), EC 1.1.1.169
   2-Dehydropantoate + proton + Nicotinamide adenine dinucleotide phosphate - reduced -> Nicotinamide adenine dinucleotide phosphate + (R)-Pantoate  (cytosol)
   Genes: 1151188.3.1107.peg or 1151188.3.491.peg

4. pantothenate synthase (PANTS), EC 6.3.2.1
   beta-alanine + ATP + (R)-Pantoate -> AMP + proton + (R)-Pantothenate + Diphosphate  (cytosol)
   Genes: 1151188.3.936.peg
   MetaNetX MNXR4088

5. Pantothenate Kinase (PNTK), EC 2.7.1.33
   ATP + (R)-Pantothenate -> D-4-Phosphopantothenate + ADP + proton  (cytosol)
   Genes: 1151188.3.3090_7.peg
   Rhea 16376; KEGG R03018; MetaNetX MNXR103050

6. Phosphopantothenate-Cysteine Ligase (PPNCL3), EC 6.3.2.-, 6.3.2.5
   D-4-Phosphopantothenate + ATP + L-cysteine -> N-((R)-4-Phosphopantothenoyl)-L-cysteine + AMP + proton + Diphosphate  (cytosol)
   Genes: Q97_RS05745
   Rhea 25159; KEGG R04230; MetaNetX MNXR103120

7. Phosphopantothenoylcysteine Decarboxylase (PPCDC), EC 4.1.1.36
   N-((R)-4-Phosphopantothenoyl)-L-cysteine + proton -> Carbon dioxide + Pantetheine 4-phosphate  (cytosol)
   Genes: 1151188.3.290.peg
   Rhea 16796; KEGG R03269; MetaNetX MNXR103098

8. Phosphopantetheine Adenylyltransferase (Ec 2.7.7.3) (PTPAT)
   ATP + proton + Pantetheine 4-phosphate -> Dephospho-CoA + Diphosphate  (cytosol)
   Genes: 1151188.3.485_15.peg
   MetaNetX MNXR4514

9. Dephospho Coenzyme A Kinase (DPCOAK), EC 2.7.1.24
   ATP + Dephospho-CoA -> ADP + Coenzyme A + proton  (cytosol)
   Genes: 1151188.3.2263_12.peg
   Rhea 18248; KEGG R00130; MetaNetX MNXR97762

10. ATP:Pantothenate 4-Phosphotransferase (r0578), EC 2.7.1.33
   ATP + pantetheine <-> ADP + proton + Pantetheine 4-phosphate  (cytosol)
   Genes: 1151188.3.3090_7.peg
   MetaNetX MNXR5843

11. (R)-4-Phosphopantothenate:L-Cysteine Ligase Ec:6.3.2.5 (r0671)
   D-4-Phosphopantothenate + CTP + L-cysteine -> N-((R)-4-Phosphopantothenoyl)-L-cysteine + CMP + proton + Diphosphate  (cytosol)
   Genes: 1151188.3.291.peg
   MetaNetX MNXR4400